pentachlorophenol degradation in Brevundimonas naejangsanensis
Subsystem of Brevundimonas-naejangsanensis (paromita98/RECONSTRUCTION-OF-GENOME-SCALE-METABOLIC-MODEL), a genome-scale metabolic model of Brevundimonas naejangsanensis. It holds 3 reactions and 4 genes.

- H+ + NADH + Maleylacetate -> NAD + 3-Oxoadipate in the cytosol. 3-oxoadipate:NAD+ oxidoreductase (EC 1.3.1.32), encoded by NZ_CP032707_1_1326563_1327969 or NZ_CP032707_1_153547_152096 or NZ_CP032707_1_1634255_1632834 or NZ_CP032707_1_2027115_2025856. KEGG R02988; MetaNetX MNXR107871.
- H+ + NADPH + Maleylacetate -> NADP + 3-Oxoadipate in the cytosol. 3-oxoadipate:NADP+ oxidoreductase (EC 1.3.1.32), encoded by NZ_CP032707_1_1326563_1327969 or NZ_CP032707_1_153547_152096 or NZ_CP032707_1_1634255_1632834 or NZ_CP032707_1_2027115_2025856. KEGG R02989; MetaNetX MNXR107872.
- H+ + NADH + 5-Methylmaleylacetate -> NAD + 2-Methyl-3-oxoadipate in the cytosol. maleylacetate reductase (EC 1.3.1.32), encoded by NZ_CP032707_1_1326563_1327969 or NZ_CP032707_1_153547_152096 or NZ_CP032707_1_1634255_1632834 or NZ_CP032707_1_2027115_2025856.